Tyrosine metabolism in Bifidobacterium animalis subsp animalis ATCC 25527
Subsystem of AGORA2 Bifidobacterium animalis subsp animalis ATCC 25527, a genome-scale metabolic model of Bifidobacterium animalis subsp animalis ATCC 25527, version 2.01. It holds 8 reactions and 22 genes.

- 3,4-Dihydroxymandelaldehyde + H+ + NADH <-> 3,4-Dihydroxyphenylethyleneglycol + NAD+ in the cytosol. 3, 4-Dihydroxyphenylethyleneglycol:NAD+ Oxidoreductase (EC 1.1.1.1), encoded by BANAN_RS06445 or BANAN_RS00625 or BANAN_RS01995 or WP_014697971.1 or WP_014697347.1.
- 2-Hydroxyhepta-2-4-dienedioate <-> 2-Oxohept-3-ene-1,7-dioate in the cytosol. 2-hydroxyhepta-2,4-diene-1,7-dioate isomerase (EC 4.1.1.68), encoded by WP_014698247.1.
- L-Arogenate + NAD+ <-> CO2 + NADH + L-tyrosine in the cytosol. Arogenate dehydrogenase (NAD+) (EC 1.3.1.43), encoded by 703613.4.1154_22.peg.
- L-Arogenate + NADP+ <-> CO2 + NADPH + L-tyrosine in the cytosol. Arogenate dehydrogenase (NADP+) (EC 1.3.1.78), encoded by BANAN_RS05705.
- 2-Oxoglutarate + L-tyrosine <-> 3-(4-hydroxyphenyl)pyruvate + L-glutamate in the cytosol. Tyrosine Transaminase (EC 2.6.1.1, 2.6.1.5, 2.6.1.57, 2.6.1.9), encoded by 703613.4.1077_21.peg or 703613.4.1217_20.peg or 703613.4.1263_21.peg or 703613.4.1313_21.peg or 703613.4.268_16_21.peg or 703613.4.268_16_21.peg or 703613.4.328_21.peg or 703613.4.853_21.peg or 703613.4.957_21.peg.
- Maleylpyruvate <-> 3-Fumarylpyruvate in the cytosol. 3-Maleylpyruvate cis-trans-isomerase, encoded by WP_004217723.1 or WP_048340847.1.
- NADP+ + Prephenate -> 3-(4-hydroxyphenyl)pyruvate + CO2 + NADPH in the cytosol. PrephenateNADP+ oxidoreductase(decarboxylating) (EC 1.3.1.13), encoded by WP_014697969.1.
- ATP + H+ + Protein tyrosine <-> Protein Tyrosine Phosphate + ADP in the cytosol. ATP:[protein]-L-tyrosine O-phosphotransferase (receptor-type), encoded by WP_014697328.1 or WP_014697986.1 or WP_041776983.1.